Histidine metabolism in an organism or community that the file does not name
Subsystem of SRR9275144.asm1 (Gibbons-Lab/2021_microbiome_course_data), a genome-scale metabolic model of an organism or community that the file does not name. It holds 18 reactions and 17 genes.
The model file names no subsystems; reactions are grouped by the subsystem or pathway that their identifiers have in BiGG, VMH, KEGG or MetaCyc, so a group may be only a fragment of its pathway.

1. N Formyl L glutamate amidohydrolase
   N-Formyl-L-glutamate + H2O → Formate + L-Glutamate + H+  (cytosol)

2. Histidinol-phosphate transaminase, EC 2.6.1.9
   L-Glutamate + 3-(Imidazol-4-yl)-2-oxopropyl phosphate → 2-Oxoglutarate + L-Histidinol phosphate  (cytosol)
   Genes: k141_109_12 or k141_53_74 or k141_58_23 or (k141_109_12 and k141_50_170) or (k141_50_170 and k141_53_74)

3. Histidinol-phosphatase, EC 3.1.3.15
   H2O + L-Histidinol phosphate → L-Histidinol + Phosphate  (cytosol)
   Genes: k141_23_94 or k141_58_24

4. Histidinol dehydrogenase, cytosol, EC 1.1.1.23
   H2O + L-Histidinol + 2 NAD+ → 3 H+ + L-Histidine + 2 NADH  (cytosol)
   Genes: k141_58_22

5. Histidase r, EC 4.3.1.3
   L-Histidine → Ammonium + Urocanate  (cytosol)
   Genes: k141_113_74

6. Urocanase, EC 4.2.1.49
   H2O + Urocanate → 4-Imidazolone-5-propanoate  (cytosol)
   Genes: k141_113_68

7. Imidazolonepropionase, EC 3.5.2.7
   4-Imidazolone-5-propanoate + H2O → N-Formimidoyl-L-glutamate  (cytosol)
   Genes: k141_113_72

8. Formimidoyltransferase cyclodeaminase, EC 2.1.2.5, 4.3.1.4
   N-Formimidoyl-L-glutamate + 5,6,7,8-Tetrahydrofolate → 5-Formiminotetrahydrofolate + L-Glutamate  (cytosol)
   Genes: k141_113_70

9. Histidinol dehydrogenase, EC 1.1.1.23
   H2O + L-Histidinol + 2 NAD+ → 3 H+ + L-Histidine + 2 NADH  (cytosol)
   Genes: k141_58_22

10. Histidinol dehydrogenase step (Histidinal forming)
   L-Histidinol + NAD+ ⇌ H+ + L-histidinal + NADH  (cytosol)
   Genes: k141_58_22

11. Histidinol dehydrogenase (histidine forming)
   H2O + L-histidinal + NAD+ → 2 H+ + L-Histidine + NADH  (cytosol)
   Genes: k141_58_22

12. Phosphoribosylpyrophosphate synthetase, EC 2.7.6.1
   ATP + Alpha-D-Ribose 5-phosphate ⇌ AMP + H+ + 5-Phospho-alpha-D-ribose 1-diphosphate  (cytosol)
   Genes: k141_86_17

13. ATP phosphoribosyltransferase, EC 2.4.2.17
   ATP + 5-Phospho-alpha-D-ribose 1-diphosphate → Diphosphate + 1-(5-Phosphoribosyl)-ATP  (cytosol)
   Genes: k141_58_21

14. Phosphoribosyl-ATP pyrophosphatase, EC 3.6.1.31
   H2O + 1-(5-Phosphoribosyl)-ATP → H+ + Diphosphate + 1-(5-Phosphoribosyl)-AMP  (cytosol)
   Genes: k141_50_167 or k141_58_22 or k141_94_21

15. Phosphoribosyl-AMP cyclohydrolase, EC 3.5.4.19
   H2O + 1-(5-Phosphoribosyl)-AMP → 1-(5-Phosphoribosyl)-5-[(5-phosphoribosylamino)methylideneamino]imidazole-4-carboxamide  (cytosol)
   Genes: k141_50_167 or k141_58_22

16. 1-(5-phosphoribosyl)-5-[(5-phosphoribosylamino)methylideneamino)imidazole-4-carboxamide isomerase, EC 5.3.1.16
   1-(5-Phosphoribosyl)-5-[(5-phosphoribosylamino)methylideneamino]imidazole-4-carboxamide ⇌ 5-[(5-phospho-1-deoxyribulos-1-ylamino)methylideneamino]-1-(5-phosphoribosyl)imidazole-4-carboxamide  (cytosol)
   Genes: k141_50_169

17. Imidazole-glycerol-3-phosphate synthase, EC 2.4.2.-, 4.1.3.-
   L-Glutamine + 5-[(5-phospho-1-deoxyribulos-1-ylamino)methylideneamino]-1-(5-phosphoribosyl)imidazole-4-carboxamide → 5-Amino-1-(5-Phospho-D-ribosyl)imidazole-4-carboxamide + D-erythro-1-(Imidazol-4-yl)glycerol 3-phosphate + L-Glutamate + H+  (cytosol)
   Genes: k141_50_168 or k141_50_170 or (k141_50_168 and k141_50_170)

18. Imidazoleglycerol-phosphate dehydratase, EC 4.2.1.19
   D-erythro-1-(Imidazol-4-yl)glycerol 3-phosphate → H2O + 3-(Imidazol-4-yl)-2-oxopropyl phosphate  (cytosol)
   Genes: k141_58_24

Genes: k141_58_21, k141_113_70, k141_58_22, k141_113_74, k141_23_94, k141_58_24, k141_109_12, k141_53_74, k141_58_23, k141_50_170, k141_50_168, k141_113_72, k141_50_167, k141_94_21, k141_50_169, k141_86_17, k141_113_68